NAD metabolism in Cellulosimicrobium cellulans J36
Subsystem of AGORA 1.03 Cellulosimicrobium cellulans J36, a genome-scale metabolic model of Cellulosimicrobium cellulans J36. It holds 16 reactions and 7 genes.

- L-aspartate(1-) + H2O + O2 → Hydrogen peroxide + Ammonium + Oxaloacetate in the cytosol. L-aspartate oxidase (EC 1.4.3.16, 1.4.3.2), encoded by g.216424.CDS.2836.
- L-aspartate(1-) + Fumarate → H+ + Iminoaspartate + Succinate in the cytosol. L-aspartate oxidase (EC 1.5.99), no gene assigned.
- L-aspartate(1-) + O2 → Hydrogen peroxide + H+ + Iminoaspartate in the cytosol. L-aspartate oxidase (EC 1.4.3.16), encoded by g.216424.CDS.2836.
- ATP + NAD+ → ADP + H+ + NADP+ in the cytosol. NAD Kinase (EC 2.7.1.23), no gene assigned.
- dTTP + NAD+ → dTDP + H+ + NADP+ in the cytosol. NAD kinase (dTTP) (EC 2.7.1.23), encoded by unknown gene.
- H2O + NAD+ → ADPribose + H+ + Nicotinamide in the cytosol. NAD Nucleosidase (EC 3.2.2.5, 3.2.2.6, 3.5.1.-), no gene assigned.
- phosphate + N-Ribosylnicotinamide ⇌ H+ + Nicotinamide + alpha-D-Ribose 1-phosphate in the cytosol. Purine-Nucleoside Phosphorylase (EC 2.4.2, 2.4.2.1), encoded by g.216424.CDS.2508.
- H+ + Nicotinate + alpha-D-Ribose 1-phosphate ⇌ Nicotinate D-ribonucleoside + phosphate in the cytosol. nucleotide phosphatase (EC 2.4.2.1), encoded by g.216424.CDS.2508.
- ADP + H+ + NMN → ATP + N-Ribosylnicotinamide in the cytosol. NMN phosphatase, encoded by g.216424.CDS.1823.
- 2 H+ + 5-Phospho-alpha-D-ribose 1-diphosphate + quinolinate(2-) → CO2 + Nicotinate D-ribonucleotide + Diphosphate in the cytosol. Nicotinate-Nucleotide Diphosphorylase (Carboxylating) (EC 2.4.2.19), encoded by g.216424.CDS.2517.
- ATP + H+ + Nicotinate D-ribonucleotide → Deamino-NAD+ + Diphosphate in the cytosol. Nicotinate-Nucleotide Adenylyltransferase (EC 2.7.7.1, 2.7.7.18), no gene assigned.
- ATP + Deamino-NAD+ + Ammonium → AMP + H+ + NAD+ + Diphosphate in the cytosol. NAD synthase (nh3) (EC 6.3.1.5, 6.3.5.1), no gene assigned.
- ATP + Deamino-NAD+ + L-glutamine + H2O → AMP + L-glutamate(1-) + H+ + NAD+ + Diphosphate in the cytosol. NAD Synthase (Glutamine-Hydrolysing) (EC 6.3.5.1), no gene assigned.
- 5,6-Dimethylbenzimidazole + Nicotinate D-ribonucleotide → N1-(5-Phospho-alpha-D-ribosyl)-5,6-dimethylbenzimidazole + H+ + Nicotinate in the cytosol. Nicotinate-nucleotide dimethylbenzimidazole phosphoribosyltransferase (EC 2.4.2.21), encoded by unknown gene.
- H+ + Nicotinate + 5-Phospho-alpha-D-ribose 1-diphosphate → Nicotinate D-ribonucleotide + Diphosphate in the cytosol. NAPRTase (EC 2.4.2.11), encoded by g.216424.CDS.3164.
- H2O + Nicotinate D-ribonucleotide → Nicotinate D-ribonucleoside + phosphate in the cytosol. Nicotinate D-Ribonucleotide Phosphohydrolase (EC 3.1.3.-, 3.1.3.5), encoded by g.216424.CDS.89 or g.216424.CDS.965.